Cardiolipin Biosynthesis CL(11:0/i-17:0/22:0/24:0) (SMP0188468)

Organism: Homo sapiens
Category: Metabolite Pathway / Metabolic

Summary
Cardiolipin (CL) is an important component of the inner mitochondrial membrane where it constitutes about 20% of the total lipid composition. It is essential for the optimal function of numerous enzymes that are involved in mitochondrial energy metabolism (Wikipedia). Cardiolipin biosynthesis occurs mainly in the mitochondria, but there also exists an alternative synthesis route for CDP-diacylglycerol that takes place in the endoplasmic reticulum. This second route may supplement this pathway. All membrane-localized enzymes are coloured dark green in the image. First, dihydroxyacetone phosphate (or glycerone phosphate) from glycolysis is used by the cytosolic enzyme glycerol-3-phosphate dehydrogenase [NAD(+)] to synthesize sn-glycerol 3-phosphate. Second, the mitochondrial outer membrane enzyme glycerol-3-phosphate acyltransferase esterifies an acyl-group to the sn-1 position of sn-glycerol 3-phosphate to form 1-acyl-sn-glycerol 3-phosphate (lysophosphatidic acid or LPA). Third, the enzyme 1-acyl-sn-glycerol-3-phosphate acyltransferase converts LPA into phosphatidic acid (PA or 1,2-diacyl-sn-glycerol 3-phosphate) by esterifying an acyl-group to the sn-2 position of the glycerol backbone. PA is then transferred to the inner mitochondrial membrane to continue cardiolipin synthesis. Fourth, magnesium-dependent phosphatidate cytidylyltransferase catalyzes the conversion of PA into CDP-diacylglycerol. Fifth, CDP-diacylglycerol--glycerol-3-phosphate 3-phosphatidyltransferase synthesizes phosphatidylglycerophosphate (PGP). Sixth, phosphatidylglycerophosphatase and protein-tyrosine phosphatase dephosphorylates PGP to form phosphatidylglycerol (PG). Last, cardiolipin synthase catalyzes the synthesis of cardiolipin by transferring a phosphatidyl group from a second CDP-diacylglycerol to PG. It requires a divalent metal cation cofactor.

Proteins
Glycerol-3-phosphate dehydrogenase [NAD(+)], cytoplasmic (GPD1, P21695); 1-Acyl-sn-glycerol-3-phosphate acyltransferase epsilon (AGPAT5, Q9NUQ2); Phosphatidate cytidylyltransferase 2 (CDS2, O95674); CDP-diacylglycerol--glycerol-3-phosphate 3-phosphatidyltransferase, mitochondrial (PGS1, Q32NB8); Phosphatidylglycerophosphatase and protein-tyrosine phosphatase 1 (PTPMT1, Q8WUK0); Cardiolipin synthase (CRLS1, Q9UJA2); Glycerol-3-phosphate acyltransferase

Genes in the diagram
GPAM

Metabolites
CDP-DG(22:0/24:0); Coenzyme A; Cytidine monophosphate; Cytidine triphosphate; Dihydroxyacetone phosphate; Glycerol 3-phosphate; Hydrogen Ion; Isoheptadecanoyl-CoA; NAD; NADH; PG(16:0/16:0); Phosphate; Pyrophosphate; Undecanoyl-CoA; Water

Reactions among these elements
1. Dihydroxyacetone phosphate + NADH => Glycerol 3-phosphate + NAD; catalysed by Glycerol-3-phosphate dehydrogenase [NAD(+)], cytoplasmic (GPD1)

References
PMID 16678169, PMID 21173190, PMID 22409430, PMID 16460752, PMID 24549054, PMID 7772607, PMID 14702039, PMID 17974005